One subsystem of Path2Models BMID000000140660, a genome-scale metabolic model of Arcobacter butzleri (strain RM4018): 8 reactions and 14 genes.
The model assigns no subsystems; reactions are grouped by the KEGG pathway of their KEGG reaction, so a group may be only a fragment of its pathway. Arrows are two-way because the pipeline did not curate directions.

1. Succinate:ubiquinone oxidoreductase, EC 1.3.5.1
   succinate(2-) + Ubiquinone <-> Ubiquinol + fumarate(2-)  (intracellular)
   Genes: ABU_RS01495 or ABU_RS01500 or ABU_RS01505
   KEGG R02164

2. butanal:NADP+ oxidoreductase (CoA-acylating), EC 1.2.1.10, 1.2.1.57
   H(+) + butanoyl-CoA + NADPH <-> butanal + CoA + NADP(+)  (intracellular)
   KEGG R01173

3. R03544, EC 1.1.1.-
   H(+) + NADH(2-) + butanal <-> butan-1-ol + NAD(+)  (intracellular)
   Genes: ABU_RS03925
   KEGG R03544

4. R03545, EC 1.1.1.-
   H(+) + butanal + NADPH <-> butan-1-ol + NADP(+)  (intracellular)
   Genes: ABU_RS03925
   KEGG R03545

5. Succinate-semialdehyde:NADP+ oxidoreductase, EC 1.2.1.16, 1.2.1.79
   2 H(+) + succinate(2-) + NADPH <-> 4-oxobutanoate + H2O + NADP(+)  (intracellular)
   Genes: MetaCyc_GHWO_2146_MONOMER
   KEGG R00714

6. pyruvate:pyruvate acetaldehydetransferase (decarboxylating), EC 2.2.1.6, 4.1.3.18
   H(+) + 2 pyruvate <-> CO(2) + 2-acetyllactate  (intracellular)
   Genes: ABU_RS05790 or ilvN or ABU_RS10715 or MetaCyc_GHWO_1154_MONOMER or MetaCyc_GHWO_1155_MONOMER or MetaCyc_GHWO_2147_MONOMER
   KEGG R00006, R00226

7. pyruvate:ferredoxin 2-oxidoreductase (CoA-acetylating), EC 1.2.7.-, 1.2.7.1
   H(+) + CO(2) + reduced ferredoxin + acetyl-CoA(4-) <-> CoA + oxidized ferredoxin + pyruvate  (intracellular)
   Genes: aceE or ABU_RS07350 or lpdA
   KEGG R01196

8. Acetyl-CoA:formate C-acetyltransferase, EC 1.97.1.4, 2.3.1.54
   CoA + pyruvate <-> acetyl-CoA(4-) + formate  (intracellular)
   Genes: aceE or ABU_RS07350 or lpdA
   KEGG R00212

Genes: ABU_RS05790, ilvN, ABU_RS10715, MetaCyc_GHWO_1154_MONOMER, MetaCyc_GHWO_1155_MONOMER, MetaCyc_GHWO_2147_MONOMER, ABU_RS03925, aceE, ABU_RS07350, lpdA, ABU_RS01495, ABU_RS01500, ABU_RS01505, MetaCyc_GHWO_2146_MONOMER

Subsystem: Butanoate metabolism